Model Exported from COBRA Toolbox (Chao-NNU/Fusarium-fujikuroi-model): Reactions with no subsystem (part 1 of 9)
Organism: an organism or community that the file does not name
1535 reactions and 1130 genes.

1. S Lactate NAD plus oxidoreductase (Rxn_00013)
   L_Lactate + NAD <-> H plus + NADH + Pyruvate  (cytosol or cytosol)
   Genes: FFUJ_08860 or FFUJ_06519 or FFUJ_01208 or FFUJ_03669 or FFUJ_04570 or FFUJ_01741 or FFUJ_03688 or FFUJ_14035 or FFUJ_10672 or FFUJ_03596 or FFUJ_13121
   Note: Glycolysis / Gluconeogenesis

2. ATP D glucose 6 phosphotransferase (Rxn_00001)
   ATP + D_Glucose <-> ADP + D glucose 6 phosphate + H plus  (cytosol or cytosol)
   Genes: FFUJ_11945 or FFUJ_01018 or FFUJ_01019 or FFUJ_03671 or FFUJ_06281
   Note: Glycolysis / Gluconeogenesis

3. D glucose 6 phosphate aldose ketose isomerase (Rxn_00002)
   D glucose 6 phosphate <-> D fructose 6 phosphate  (cytosol or cytosol)
   Genes: FFUJ_12997
   Note: Glycolysis / Gluconeogenesis

4. ADP D fructose 6 phosphate 1 phosphotransferase (Rxn_00004)
   ADP + D fructose 6 phosphate <-> AMP + D fructose 1 6 bisphosphate + 2 H plus  (cytosol or cytosol)
   Genes: FFUJ_05005 or FFUJ_12546
   Note: Glycolysis / Gluconeogenesis

5. D Fructose 1 6 bisphosphate 1 phosphohydrolase (Rxn_00005)
   D fructose 1 6 bisphosphate + H2O -> D fructose 6 phosphate + Phosphate  (cytosol or cytosol)
   Genes: FFUJ_11654 or FFUJ_04130 or FFUJ_08771
   Note: Glycolysis / Gluconeogenesis

6. D Fructose 6 phosphate D glyceraldehyde 3 phosphate glycolaldehyde transferase (Rxn_00041)
   D fructose 6 phosphate + Glyceraldehyde3_phosphate <-> D Erythrose4 phosphate + D Xylulose5 phosphate  (cytosol or cytosol)
   Genes: FFUJ_07390 or FFUJ_12054 or FFUJ_09503
   Note: Pentose phosphate pathway

7. sedoheptulose 7 phosphate D glyceraldehyde 3 phosphate glyceronetransferase (Rxn_00044)
   Glyceraldehyde3_phosphate + Sedoheptulose7_phosphate <-> D Erythrose4 phosphate + D fructose 6 phosphate  (cytosol or cytosol)
   Genes: FFUJ_11119 or FFUJ_10749 or FFUJ_14709 or FFUJ_02364 or FFUJ_06237
   Note: Pentose phosphate pathway

8. Sedoheptulose 1 7 bisphosphate D glyceraldehyde 3 phosphate lyase (Rxn_00045)
   Sedoheptulose 1 7 bisphosphate <-> Glycerone_phosphate + D Erythrose4 phosphate  (cytosol or cytosol)
   Genes: FFUJ_07631 or FFUJ_13904
   Note: Pentose phosphate pathway

9. D fructose 1 6 bisphosphate D glyceraldehyde 3 phosphate lyase glycerone phosphate forming (Rxn_00006)
   D fructose 1 6 bisphosphate <-> Glycerone_phosphate + Glyceraldehyde3_phosphate  (cytosol or cytosol)
   Genes: FFUJ_13904 or FFUJ_07631
   Note: Glycolysis / Gluconeogenesis

10. D glyceraldehyde 3 phosphate aldose ketose isomerase (Rxn_00007)
   Glyceraldehyde3_phosphate <-> Glycerone_phosphate  (cytosol or cytosol)
   Genes: FFUJ_03025 or FFUJ_03280 or FFUJ_01435
   Note: Glycolysis / Gluconeogenesis

11. sn Glycerol 3 phosphate NADP plus 2 oxidoreductase (Rxn_00226)
   Glycerol 3 phosphate + NADP <-> Glycerone_phosphate + H plus + NADPH  (cytosol or cytosol)
   Genes: FFUJ_05107

12. Glycerone phosphate phosphohydrolase (Rxn_00271)
   Glycerone_phosphate + H2O -> Glycerone + Phosphate  (cytosol or cytosol)
   Genes: FFUJ_05285 or FFUJ_09597 or FFUJ_02563

13. ATP glycerone phosphotransferase (Rxn_00272)
   ATP + Glycerone -> ADP + Glycerone_phosphate + H plus  (cytosol or cytosol)
   Genes: FFUJ_02837 or FFUJ_13902 or FFUJ_09499

14. L xylulose 1 phosphate glycolaldehyde lyase glycerone phosphate forming (Rxn_00405)
   L Xylulose 1 phosphate <-> Glycerone_phosphate + Glycolaldehyde  (cytosol or cytosol)
   Genes: FFUJ_13565 or FFUJ_03452

15. L Rhamnulose 1 phosphate lactaldehyde lyase (Rxn_00465)
   L Rhamnulose 1 phosphate <-> Glycerone_phosphate + L_Lactaldehyde  (cytosol or cytosol)
   Genes: FFUJ_03452 or FFUJ_13565

16. D Fructose 1 phosphate D glyceraldehyde 3 phosphate lyase (Rxn_00509)
   D fructose 1 phosphate <-> Glycerone_phosphate + D_Glyceraldehyde  (cytosol or cytosol)
   Genes: FFUJ_07631 or FFUJ_13904

17. R-20 (Rxn_01447)
   0.02 Decanoyl_CoA + 0.06 Lauroyl_CoA + Glycerone_phosphate + 0.17 Hexadecenoyl_CoA + 0.09 Octadecynoyl_CoA + 0.24 Octadecenoyl_CoA + 0.27 Palmitoyl_CoA + 0.05 strcoa + 0.1 Myristoyl_CoA -> 0.01 1 Acyl glycerone 3 phosphate yeast specific C1920H3422O700P100 + CoA  (cytosol or cytosol)

18. R-1 (Rxn_01436)
   0.01 1 Acyl glycerone 3 phosphate yeast specific C1920H3422O700P100 + H plus + NADPH -> 0.01 1 Acyl sn glycerol 3 phosphate + NADP  (cytosol or cytosol)

19. pa SC biosys (Rxn_01425)
   0.01 1 Acyl sn glycerol 3 phosphate + 0.02 Decanoyl_CoA + 0.06 Lauroyl_CoA + 0.17 Hexadecenoyl_CoA + 0.09 Octadecynoyl_CoA + 0.24 Octadecenoyl_CoA + 0.27 Palmitoyl_CoA + 0.05 strcoa + 0.1 Myristoyl_CoA -> CoA + 0.01 Phosphatidate yeast specific  (cytosol or cytosol)

20. 12dgr SC biosys (Rxn_01430)
   H2O + 0.01 Phosphatidate yeast specific -> 0.01 Diacylglycerol yeast specific + Phosphate  (cytosol or cytosol)

21. pc SC biosys (Rxn_01428)
   0.01 Diacylglycerol yeast specific + CDPcholine -> CMP + H plus + 0.01 Phosphatidylcholine yeast specific  (cytosol or cytosol)

22. D glyceraldehyde 3 phosphate NADP plus oxidoreductase phosphorylating (Rxn_00009)
   Glyceraldehyde3_phosphate + NADP + Phosphate <-> 1 3 Bisphospho D glycerate + H plus + NADPH  (cytosol or cytosol)
   Genes: FFUJ_06621 or FFUJ_06516 or FFUJ_00214 or FFUJ_09201 or FFUJ_09642 or FFUJ_03122 or FFUJ_00668 or FFUJ_05320 or FFUJ_13490
   Note: Glycolysis / Gluconeogenesis

23. 3 phospho D glycerate 1 2 phosphomutase (Rxn_00379)
   1 3 Bisphospho D glycerate + H plus <-> DPG  (cytosol or cytosol)
   Genes: FFUJ_07670 or FFUJ_02732 or FFUJ_11502

24. ATP pyruvate 2 O phosphotransferase (Rxn_00012)
   ATP + Pyruvate <-> ADP + H plus + Phosphoenolpyruvate  (cytosol or cytosol)
   Genes: FFUJ_02396
   Note: Glycolysis / Gluconeogenesis

25. ethanol NAD plus oxidoreductase (Rxn_00015)
   Ethanol + NAD <-> Acetaldehyde + H plus + NADH  (cytosol or cytosol)
   Genes: FFUJ_00309 or FFUJ_01915 or FFUJ_06605 or FFUJ_12795 or FFUJ_06753 or FFUJ_11517 or FFUJ_11962 or FFUJ_11821 or FFUJ_12314 or FFUJ_06728 or FFUJ_01852 or FFUJ_13697 or FFUJ_09059 or FFUJ_10810 or FFUJ_08132 or FFUJ_05437 or FFUJ_06641 or FFUJ_06843 or FFUJ_03404 or FFUJ_04007 or FFUJ_12752 or FFUJ_09007 or FFUJ_08344 or FFUJ_10210 or FFUJ_00028 or FFUJ_06781 or FFUJ_13767 or FFUJ_08116 or FFUJ_04166 or FFUJ_03378 or FFUJ_14610 or FFUJ_12686 or FFUJ_10150 or FFUJ_04945 or FFUJ_06605 or FFUJ_01915 or FFUJ_00309 or FFUJ_11962 or FFUJ_06753 or FFUJ_12795 or FFUJ_11517 or FFUJ_13697 or FFUJ_01852 or FFUJ_06728 or FFUJ_12314 or FFUJ_11821 or FFUJ_06641 or FFUJ_05437 or FFUJ_08132 or FFUJ_10810 or FFUJ_09059 or FFUJ_03404 or FFUJ_06843 or FFUJ_06781 or FFUJ_00028 or FFUJ_10210 or FFUJ_09007 or FFUJ_08344 or FFUJ_12752 or FFUJ_04007 or FFUJ_04166 or FFUJ_08116 or FFUJ_13767 or FFUJ_10150 or FFUJ_04945 or FFUJ_12686 or FFUJ_14610 or FFUJ_03378
   Note: Glycolysis / Gluconeogenesis

26. Acetaldehyde NAD plus oxidoreductase (Rxn_00016)
   Acetaldehyde + H2O + NAD -> Acetate + 2 H plus + NADH  (cytosol or cytosol)
   Genes: FFUJ_10211 or FFUJ_06794 or FFUJ_09635 or FFUJ_06707 or FFUJ_04762 or FFUJ_11598 or FFUJ_01528 or FFUJ_00634 or FFUJ_10949 or FFUJ_14648 or FFUJ_14323 or FFUJ_05436 or FFUJ_14327 or FFUJ_12143 or FFUJ_00196 or FFUJ_10154 or FFUJ_10704 or FFUJ_14317 or FFUJ_03693 or FFUJ_12325 or FFUJ_00521 or FFUJ_06485
   Note: Glycolysis / Gluconeogenesis

27. Acetate:CoA ligase (ADP-forming) (Rxn_00014)
   Acetate + ATP + CoA <-> Acetyl_CoA + ADP + Phosphate  (cytosol or cytosol)
   Genes: FFUJ_00833 or FFUJ_02053
   Note: Glycolysis / Gluconeogenesis

28. acetyl CoA oxaloacetate C acetyltransferase thioester hydrolysing (Rxn_00022)
   Acetyl_CoA + H2O + Oxaloacetate -> Citrate + CoA + H plus  (cytosol or cytosol)
   Genes: FFUJ_12910 or FFUJ_03360
   Note: Citrate cycle (TCA cycle)

29. pyruvate carboxy lyase acetaldehyde forming (Rxn_00017)
   H plus + Pyruvate -> Acetaldehyde + CO2  (cytosol or cytosol)
   Genes: FFUJ_12012 or FFUJ_00106 or FFUJ_12615 or FFUJ_13629 or FFUJ_10855 or FFUJ_14285 or FFUJ_10855 or FFUJ_14285 or FFUJ_12012 or FFUJ_00106 or FFUJ_12615 or FFUJ_13629
   Note: Glycolysis / Gluconeogenesis

30. L threonine acetaldehyde lyase glycine forming (Rxn_00207)
   L_Threonine <-> Acetaldehyde + Glycine  (cytosol or cytosol)
   Genes: FFUJ_04577 or FFUJ_08760 or FFUJ_09363 or FFUJ_02790 or FFUJ_09364

31. S lactate acetaldehyde lyase formate forming (Rxn_00208)
   L_Lactate <-> Acetaldehyde + Formate  (cytosol or cytosol)
   Genes: FFUJ_00152

32. R00755 (Rxn_00209)
   Acetaldehyde + TPP <-> 2 Hydroxyethyl ThPP  (cytosol or cytosol)
   Genes: FFUJ_13629 or FFUJ_12012 or FFUJ_00106 or FFUJ_12615 or FFUJ_14285 or FFUJ_10855 or FFUJ_14285 or FFUJ_10855 or FFUJ_13629 or FFUJ_00106 or FFUJ_12615 or FFUJ_12012

33. 2 Acetolactate pyruvate lyase carboxylating (Rxn_00560)
   (S)-2-Acetolactate + TPP <-> 2 Hydroxyethyl ThPP + Pyruvate  (cytosol or cytosol)
   Genes: FFUJ_13515 and (FFUJ_12317 or FFUJ_03392 or FFUJ_09522)

34. S 2 Aceto 2 hydroxybutanoate pyruvate lyase carboxylating (Rxn_00708)
   2 Hydroxyethyl ThPP + 2_Oxobutyrate <-> 2 Aceto 2 hydroxybutanoate + TPP  (cytosol or cytosol)
   Genes: (FFUJ_09522 or FFUJ_03392 or FFUJ_12317) and FFUJ_13515

35. (S)-2-Aceto-2-hydroxybutanoate:NADP+ oxidoreductase (isomerizing) (Rxn_01394)
   2 Aceto 2 hydroxybutanoate <-> (R)-3-Hydroxy-3-methyl-2-oxopentanoate  (cytosol or cytosol)
   Genes: FFUJ_07333

36. (R)-2,3-Dihydroxy-3-methylpentanoate:NADP+ oxidoreductase (isomerizing) (Rxn_01393)
   (R)-3-Hydroxy-3-methyl-2-oxopentanoate + H plus + NADPH <-> 2 3 Dihydroxy 3 methylvalerate + NADP  (cytosol or cytosol)
   Genes: FFUJ_07333

37. 2 3 Dihydroxy 3 methylpentanoate hydro lyase (Rxn_00754)
   2 3 Dihydroxy 3 methylvalerate -> 3MOP + H2O  (cytosol or cytosol)
   Genes: FFUJ_07689

38. L Isoleucine 2 oxoglutarate aminotransferase (Rxn_00458)
   2_Oxoglutarate + L_Isoleucine <-> 3MOP + L_Glutamate  (cytosol or cytosol)
   Genes: FFUJ_04378 or FFUJ_11970 or FFUJ_05130 or FFUJ_11994 or FFUJ_00140 or FFUJ_10041

39. ATP L glutamate 5 phosphotransferase (Rxn_00103)
   ATP + L_Glutamate <-> ADP + L Glutamyl 5 phosphate  (cytosol or cytosol)
   Genes: FFUJ_02900

40. L glutamate 5 semialdehyde NADP plus 5 oxidoreductase phosphorylating (Rxn_00599)
   L Glutamyl 5 phosphate + H plus + NADPH -> L Glutamate5 semialdehyde + NADP + Phosphate  (cytosol or cytosol)
   Genes: FFUJ_07330 or FFUJ_00019

41. L Glutamate 5 semialdehyde NAD plus oxidoreductase (Rxn_00106)
   L Glutamate5 semialdehyde + H2O + NAD -> L_Glutamate + 2 H plus + NADH  (cytosol or cytosol)
   Genes: FFUJ_03300

42. ATP L glutamate 1 phosphotransferase (Rxn_00104)
   ATP + L_Glutamate + H plus <-> ADP + L Glutamyl 1 phosphate  (cytosol or cytosol)
   Genes: FFUJ_09403 or FFUJ_10193

43. L Glutamate ammonia ligase ADP forming (Rxn_00110)
   ATP + L_Glutamate + NH3 -> ADP + L_Glutamine + H plus + Phosphate  (cytosol or cytosol)
   Genes: FFUJ_07224

44. L Glutamate NADP plus oxidoreductase transaminating (Rxn_00070)
   2_Oxoglutarate + L_Glutamine + H plus + NADPH -> 2 L_Glutamate + NADP  (cytosol or cytosol)
   Genes: FFUJ_05162 or FFUJ_01640

45. L Glutamine amidohydrolase (Rxn_00111)
   L_Glutamate + NH3 -> L_Glutamine + H2O  (cytosol or cytosol)
   Genes: FFUJ_14047 or FFUJ_02540

46. Deamido NAD plus L glutamine amido ligase AMP forming (Rxn_00112)
   ATP + Deamido_NAD + L_Glutamine + H2O -> AMP + L_Glutamate + 2 H plus + NAD + PPi  (cytosol or cytosol)
   Genes: FFUJ_02540

47. acetyl CoA L glutamate N acetyltransferase (Rxn_00113)
   Acetyl_CoA + L_Glutamate -> N Acetyl L glutamate + CoA + H plus  (cytosol or cytosol)
   Genes: FFUJ_02639 or FFUJ_13289

48. N2 Acetyl L ornithine L glutamate N acetyltransferase (Rxn_00469)
   N_Acetylornithine + L_Glutamate <-> N Acetyl L glutamate + Ornithine  (cytosol or cytosol)
   Genes: FFUJ_02639 or FFUJ_13289

49. L Arginine glycine amidinotransferase (Rxn_00166)
   L_Arginine + Glycine <-> Glycocyamine + Ornithine  (cytosol or cytosol)
   Genes: FFUJ_11119 or FFUJ_06237 or FFUJ_02364 or FFUJ_14709 or FFUJ_10749

50. L Ornithine 2 oxo acid aminotransferase (Rxn_00182)
   2_Oxoglutarate + Ornithine <-> L Glutamate5 semialdehyde + L_Glutamate  (cytosol or cytosol)
   Genes: FFUJ_05340 or FFUJ_08678

51. R03314 (Rxn_00600)
   L Glutamate5 semialdehyde -> 1 Pyrroline 5 carboxylate + H2O + H plus  (cytosol or cytosol)

52. S 1 pyrroline 5 carboxylate NAD plus oxidoreductase (Rxn_00197)
   1 Pyrroline 5 carboxylate + 2 H2O + NAD <-> L_Glutamate + H plus + NADH  (cytosol or cytosol)
   Genes: FFUJ_03300

53. L glutamate 1 carboxy lyase 4 aminobutanoate forming (Rxn_00114)
   L_Glutamate + H plus -> GABA + CO2  (cytosol or cytosol)
   Genes: FFUJ_03643 or FFUJ_01781

54. L Arginine 4 aminobutanoate amidinotransferase (Rxn_00432)
   GABA + L_Arginine <-> 4_Guanidinobutanoate + Ornithine  (cytosol or cytosol)
   Genes: FFUJ_06237 or FFUJ_02364 or FFUJ_10749 or FFUJ_14709 or FFUJ_11119

55. N2 Acetyl L ornithine amidohydrolase (Rxn_00183)
   N_Acetylornithine + H2O <-> Acetate + Ornithine  (cytosol or cytosol)
   Genes: FFUJ_07761 or FFUJ_05093 or FFUJ_14047

56. ATP acetate phosphotransferase (Rxn_00127)
   Acetate + ATP <-> Acetylphosphate + ADP  (cytosol or cytosol)
   Genes: FFUJ_01493 or FFUJ_01492

57. N Acetyl L aspartate amidohydrolase (Rxn_00150)
   N Acetyl L aspartate + H2O <-> Acetate + L_Aspartate  (cytosol or cytosol)
   Genes: FFUJ_03999

58. N Acetyl beta alanine amidohydrolase (Rxn_00238)
   H2O + N Acetyl beta alanine <-> Acetate + beta_Alanine  (cytosol or cytosol)
   Genes: FFUJ_06105

59. N Acetyl D glucosamine 6 phosphate amidohydrolase (Rxn_00438)
   N Acetyl D glucosamine 6 phosphate + H2O <-> Acetate + D Glucosamine phosphate  (cytosol or cytosol)
   Genes: FFUJ_06105

60. N6 Acetyl LL 2 6 diaminoheptanedioate amidohydrolase (Rxn_00525)
   H2O + N acetyl LL 2 6 diaminopimelate <-> LL 2 6 Diaminopimelate + Acetate  (cytosol or cytosol)
   Genes: FFUJ_03955

61. N Succinyl LL 2 6 diaminoheptanedioate amidohydrolase (Rxn_00526)
   H2O + N Succinyl L 2 6 diaminopimelate <-> LL 2 6 Diaminopimelate + Succinate  (cytosol or cytosol)
   Genes: FFUJ_10375

62. Succinate CoA ligase ADP forming (Rxn_00026)
   ATP + CoA + Succinate <-> ADP + Phosphate + Succinyl_CoA  (cytosol or cytosol)
   Genes: FFUJ_14528 or FFUJ_14526
   Note: Citrate cycle (TCA cycle)

63. Methylmalonyl CoA CoA carbonylmutase (Rxn_00223)
   L methylmalonyl CoA <-> Succinyl_CoA  (cytosol or cytosol)
   Genes: FFUJ_08038

64. fumarate reductase complex ie FRD involved in anaerobic respiration repressed in aerobic respiration (Rxn_00028)
   Ubiquinone_8 + Succinate <-> Fumarate + Ubiquinol_8  (cytosol or cytosol)
   Genes: ((FFUJ_02583 or FFUJ_02582 or FFUJ_13790 or FFUJ_02698) and FFUJ_08745) or FFUJ_00494
   Note: Citrate cycle (TCA cycle)

65. L Aspartate ammonia lyase (Rxn_00152)
   L_Aspartate <-> Fumarate + NH3  (cytosol or cytosol)
   Genes: FFUJ_14822

66. N6 1 2 dicarboxyethylAMP AMP lyase fumarate forming (Rxn_00286)
   Adenylosuccinate <-> AMP + Fumarate  (cytosol or cytosol)
   Genes: FFUJ_10296 or FFUJ_10296

67. 2 Nomega L argininosuccinate arginine lyase fumarate forming (Rxn_00287)
   L_Argininosuccinate <-> L_Arginine + Fumarate  (cytosol or cytosol)
   Genes: FFUJ_01700 or FFUJ_04422

68. L Arginine amidinohydrolase (Rxn_00165)
   L_Arginine + H2O -> Ornithine + Urea  (cytosol or cytosol)
   Genes: FFUJ_08210

69. L ornithine ammonia lyase cyclizing L proline forming (Rxn_00184)
   Ornithine -> NH3 + L_Proline  (cytosol or cytosol)
   Genes: FFUJ_11728 or FFUJ_04371

70. L Proline NAD plus 5 oxidoreductase (Rxn_00332)
   NAD + L_Proline -> 1 Pyrroline 5 carboxylate + 2 H plus + NADH  (cytosol or cytosol)
   Genes: FFUJ_03207 or FFUJ_09318

71. Proline_dehydrogenase (Rxn_01215)
   FAD + L_Proline <-> 1 Pyrroline 5 carboxylate + FADH2  (cytosol or cytosol)
   Genes: FFUJ_03300

72. oxaloacetate carboxy lyase pyruvate forming (Rxn_00019)
   H plus + Oxaloacetate -> CO2 + Pyruvate  (cytosol or cytosol)
   Genes: FFUJ_07016
   Note: Citrate cycle (TCA cycle)

73. pyruvate thiamin diphosphate acetaldehydetransferase decarboxylating (Rxn_00054)
   H plus + Pyruvate + TPP -> 2 Hydroxyethyl ThPP + CO2  (cytosol or cytosol)
   Genes: FFUJ_13629 or FFUJ_12615 or FFUJ_00106 or FFUJ_12012 or FFUJ_14285 or FFUJ_10855 or ((FFUJ_12317 or FFUJ_03392 or FFUJ_09522) and FFUJ_13515) or FFUJ_10855 or FFUJ_14285 or FFUJ_00106 or FFUJ_12615 or FFUJ_12012 or FFUJ_13629

74. 2S 3R 3 hydroxybutane 1 2 3 tricarboxylate pyruvate lyase succinate forming (Rxn_00136)
   Methylisocitrate <-> Pyruvate + Succinate  (cytosol or cytosol)
   Genes: FFUJ_03486

75. N2 D 1 carboxylethyl L lysine NADP plus oxidoreductase L lysine forming (Rxn_00145)
   H2O + Lysopine + NADP <-> H plus + L_Lysine + NADPH + Pyruvate  (cytosol or cytosol)
   Genes: FFUJ_03207 or FFUJ_09318

76. S malate NAD plus oxidoreductase (Rxn_00031)
   L_Malate + NAD <-> H plus + NADH + Oxaloacetate  (cytosol or cytosol)
   Genes: FFUJ_12952 or FFUJ_07895
   Note: Citrate cycle (TCA cycle)

77. D glucose 6 phosphate NADP plus 1 oxidoreductase (Rxn_00035)
   D glucose 6 phosphate + NADP <-> 6 phospho D glucono 1 5 lactone + H plus + NADPH  (cytosol or cytosol)
   Genes: FFUJ_01475
   Note: Pentose phosphate pathway

78. 6 Phospho D glucono 1 5 lactone lactonohydrolase (Rxn_00036)
   6 phospho D glucono 1 5 lactone + H2O -> 6 Phospho D gluconate + H plus  (cytosol or cytosol)
   Genes: FFUJ_02823 or FFUJ_05057
   Note: Pentose phosphate pathway

79. 6 phospho D gluconate NADP plus 2 oxidoreductase decarboxylating (Rxn_00037)
   6 Phospho D gluconate + NADP -> CO2 + NADPH + D Ribulose5 phosphate  (cytosol or cytosol)
   Genes: FFUJ_05280 or FFUJ_01299
   Note: Pentose phosphate pathway

80. D Ribulose 5 phosphate 3 epimerase (Rxn_00039)
   D Ribulose5 phosphate <-> D Xylulose5 phosphate  (cytosol or cytosol)
   Genes: FFUJ_01002
   Note: Pentose phosphate pathway

81. Sedoheptulose 7 phosphate D glyceraldehyde 3 phosphate glycolaldehyde transferase (Rxn_00042)
   Glyceraldehyde3_phosphate + Sedoheptulose7_phosphate <-> ribose 5 phosphate + D Xylulose5 phosphate  (cytosol or cytosol)
   Genes: FFUJ_07390 or FFUJ_12054 or FFUJ_09503
   Note: Pentose phosphate pathway

82. D-ribose-5-phosphate aldose-ketose-isomerase (Rxn_00047)
   D Ribulose5 phosphate <-> ribose 5 phosphate  (cytosol or cytosol)
   Genes: FFUJ_13905 or FFUJ_07808
   Note: Pentose phosphate pathway

83. ATP D ribose 5 phosphate diphosphotransferase (Rxn_00048)
   ATP + ribose 5 phosphate <-> AMP + H plus + PRPP  (cytosol or cytosol)
   Genes: FFUJ_09717 or FFUJ_08362 or FFUJ_04108
   Note: Pentose phosphate pathway

84. ATP D ribulose 5 phosphotransferase (Rxn_00040)
   ATP + D_Ribulose <-> ADP + H plus + D Ribulose5 phosphate  (cytosol or cytosol)
   Genes: FFUJ_03198 or FFUJ_01637
   Note: Pentose phosphate pathway

85. ATP D ribose 5 phosphotransferase (Rxn_00049)
   ATP + D_Ribose <-> ADP + H plus + ribose 5 phosphate  (cytosol or cytosol)
   Genes: FFUJ_05005 or FFUJ_12546
   Note: Pentose phosphate pathway

86. urea 1 carboxylate amidohydrolase (Rxn_00050)
   Allophanate + H2O + 3 H plus -> 2 CO2 + 2 NH3  (cytosol or cytosol)
   Genes: FFUJ_08284

87. 6 7 Dimethyl 8 1 D ribityllumazine 6 7 dimethyl 8 1 D ribityllumazine 2 3 butanediyltransferase (Rxn_00062)
   2 6 7 Dimethyl 8 1 D ribityllumazine + H plus -> 4 1 D Ribitylamino 5 aminouracil + Riboflavin  (cytosol or cytosol)
   Genes: FFUJ_01321

88. 5 amino 6 D ribitylaminouracil butanedionetransferase (Rxn_00689)
   4 1 D Ribitylamino 5 aminouracil + 3 4 dihydroxy 2 butanone4 phosphate <-> 6 7 Dimethyl 8 1 D ribityllumazine + 2 H2O + H plus + Phosphate  (cytosol or cytosol)
   Genes: FFUJ_01352

89. R04457 (Rxn_01411)
   5-Amino-6-(1-D-ribitylamino)uracil + 3 4 dihydroxy 2 butanone4 phosphate <-> 6 7 Dimethyl 8 1 D ribityllumazine + H2O + Orthophosphate  (cytosol or cytosol)
   Genes: FFUJ_01352

90. R00066 (Rxn_01412)
   2 6 7 Dimethyl 8 1 D ribityllumazine <-> 5-Amino-6-(1-D-ribitylamino)uracil + Riboflavin  (cytosol or cytosol)
   Genes: FFUJ_01321

91. R07280 (Rxn_01419)
   5-Amino-6-(5'-phospho-D-ribitylamino)uracil + H2O <-> 5-Amino-6-(1-D-ribitylamino)uracil + Orthophosphate  (cytosol or cytosol)

92. ATP riboflavin 5 phosphotransferase (Rxn_00164)
   ATP + Riboflavin <-> ADP + FMN + H plus  (cytosol or cytosol)
   Genes: FFUJ_06135

93. ATP FMN adenylyltransferase (Rxn_00084)
   ATP + FMN -> FAD + PPi  (cytosol or cytosol)
   Genes: FFUJ_06135

94. S adenosyl L methionine S adenosyl L methionine 3 amino 3 carboxypropyltransferase (Rxn_00063)
   3 S Adenosyl L methionine <-> 3 5_Methylthioadenosine + 4 H plus + Nicotianamine  (cytosol or cytosol)
   Genes: FFUJ_03466

95. S methyl 5 thioadenosine phosphate S methyl 5 thio alpha D ribosyl transferase (Rxn_00350)
   5_Methylthioadenosine + Phosphate <-> methylthioribose 1 phosphate + Adenine  (cytosol or cytosol)
   Genes: FFUJ_06053

96. ATP 3 dephospho CoA 5 triphosphoribosyltransferase (Rxn_01232)
   ATP + Dephospho_CoA <-> 2 5 triphosphoribosyl 3 dephospho CoA + Adenine  (cytosol or cytosol)
   Genes: FFUJ_02446 or FFUJ_07804 or FFUJ_09600

97. Adenine aminohydrolase (Rxn_01588)
   Adenine + H2O -> Hypoxanthine + NH3  (cytosol or cytosol)

98. hypoxanthine NAD plus oxidoreductase (Rxn_00400)
   H2O + Hypoxanthine + NAD <-> H plus + NADH + Xanthine  (cytosol or cytosol)
   Genes: FFUJ_01772 or FFUJ_02287

99. ATP NAD plus 2 phosphotransferase (Rxn_00067)
   ATP + NAD <-> ADP + H plus + NADP  (cytosol or cytosol)
   Genes: FFUJ_01280 or FFUJ_02689

100. glutathione NADP plus oxidoreductase (Rxn_00071)
   2 GSH + NADP <-> Oxidized_glutathione + H plus + NADPH  (cytosol or cytosol)
   Genes: FFUJ_11284

101. Glutathione 5 HPETE oxidoreductase (Rxn_00840)
   5S_HPETE + 2 GSH <-> 5_HETE + Oxidized_glutathione + H2O  (cytosol or cytosol)
   Genes: FFUJ_13350

102. Glutathione 15 HPETE oxidoreductase (Rxn_00841)
   15S_HPETE + 2 GSH <-> 15S_HETE + Oxidized_glutathione + H2O  (cytosol or cytosol)
   Genes: FFUJ_13350

103. ATP AMP phosphotransferase (Rxn_00074)
   AMP + ATP + H plus <-> 2 ADP  (cytosol or cytosol)
   Genes: FFUJ_08473

104. Urea_amidohydrolase (Rxn_00077)
   H2O + 2 H plus + Urea -> CO2 + 2 NH3  (cytosol or cytosol)
   Genes: FFUJ_00497 or FFUJ_11261 or (FFUJ_09871 and FFUJ_02705 and FFUJ_13368) or FFUJ_02148

105. Uridine triphosphate AMP phosphotransferase (Rxn_00081)
   AMP + H plus + UTP <-> ADP + UDP  (cytosol or cytosol)
   Genes: FFUJ_02720

106. ATP UMP phosphotransferase (Rxn_00082)
   ATP + H plus + UMP <-> ADP + UDP  (cytosol or cytosol)
   Genes: FFUJ_08473 or FFUJ_13146 or FFUJ_03982

107. ATP pyridoxal 5 phosphotransferase (Rxn_00085)
   ATP + Pyridoxal <-> ADP + H plus + Pyridoxal_phosphate  (cytosol or cytosol)
   Genes: FFUJ_01236 or FFUJ_07170

108. S adenosyl L methionine carboxy lyase 5 deoxy 5 adenosyl3 aminopropylmethylsulfonium forming (Rxn_00087)
   S Adenosyl L methionine + H plus <-> S_Adenosylmethioninamine + CO2  (cytosol or cytosol)
   Genes: FFUJ_09101

109. S adenosylmethioninamine putrescine 3 aminopropyltransferase (Rxn_00418)
   S_Adenosylmethioninamine + Putrescine <-> 5_Methylthioadenosine + H plus + Spermidine  (cytosol or cytosol)
   Genes: FFUJ_07207

110. AMP_aminohydrolase (Rxn_00088)
   AMP + H2O + H plus <-> IMP + NH3  (cytosol or cytosol)
   Genes: FFUJ_03659 or FFUJ_12603

111. Inosine 5 monophosphate phosphohydrolase (Rxn_00296)
   H2O + IMP -> Inosine + Phosphate  (cytosol or cytosol)
   Genes: FFUJ_09689 or FFUJ_13807

112. Inosine_ribohydrolase (Rxn_00401)
   H2O + Inosine <-> Hypoxanthine + D_Ribose  (cytosol or cytosol)
   Genes: FFUJ_00983 or FFUJ_13868

113. Guanosine_ribohydrolase (Rxn_00383)
   Guanosine + H2O <-> Guanine + D_Ribose  (cytosol or cytosol)
   Genes: FFUJ_13868 or FFUJ_00983

114. GMP diphosphate 5 phospho alpha D ribosyltransferase (Rxn_00329)
   Guanine + PRPP -> GMP + H plus + PPi  (cytosol or cytosol)
   Genes: FFUJ_06388

115. ATP GMP phosphotransferase (Rxn_00129)
   ATP + GMP + H plus <-> ADP + GDP  (cytosol or cytosol)
   Genes: FFUJ_03982 or FFUJ_13146 or FFUJ_03982 or FFUJ_13146

116. Guanosine 5 monophosphate phosphohydrolase (Rxn_00328)
   GMP + H2O -> Guanosine + Phosphate  (cytosol or cytosol)
   Genes: FFUJ_13807 or FFUJ_09689

117. Guanylate_kinase (Rxn_01242)
   dATP + GMP + H plus <-> dADP + GDP  (cytosol or cytosol)
   Genes: FFUJ_03982 or FFUJ_13146

118. ATP dADP phosphotransferase (Rxn_00301)
   ATP + dADP <-> ADP + dATP  (cytosol or cytosol)
   Genes: FFUJ_13166

119. dATP depurinated DNA purinetransferase (Rxn_01318)
   dATP + Depurinated_DNA <-> Deoxyribose_triphosphate + DNA_adenine  (cytosol or cytosol)
   Genes: FFUJ_06281 or FFUJ_01018 or FFUJ_11945 or FFUJ_01019 or FFUJ_03671

120. dGTP depurinated DNA purine transferase (Rxn_01323)
   Depurinated_DNA + dGTP <-> Deoxyribose_triphosphate + DNA containing guanine  (cytosol or cytosol)
   Genes: FFUJ_06281 or FFUJ_01019 or FFUJ_11945 or FFUJ_01018 or FFUJ_03671

121. Biomass composition (Biomass)
   0.004309 10_Formyltetrahydrofolate + 0.004431 5_Methyltetrahydrofolate + 0.60978 L_Alanine + 0.005085 S Adenosyl L methionine + 0.10195 L_Arginine + 0.18343 L_Asparagine + 0.18599 L_Aspartate + 75.8105 ATP + 0.008349 Biotin + 0.004952 Ca2 plus + 0.004952 Cl + 0.00266 CoA + 2.4e-05 Co2 plus + 0.13226 CTP + 0.000674 Cu2 plus + 0.08069 L_Cysteine + 0.016297 dATP + 0.042326 dCTP + 0.042326 dGTP + 0.016297 TTP + 0.002592 FAD + 0.006388 Fe2 plus + 0.007428 Iron (Fe3+) + 0.1418 L_Glutamine + 0.25085 L_Glutamate + 0.55317 Glycine + 0.154187 Glycogen + 0.10035 GTP + 71.6244 H2O + 0.07991 L_Histidine + 0.24831 L_Isoleucine + 0.18569 K plus + 0.13981 L_Leucine + 0.0708 L_Lysine + 0.12059 L_Methionine + 0.008253 Mg + 0.00446 5 10 Methylenetetrahydrofolate + 0.000658 Mn2 plus + 0.003066 NAD + 0.003062 NADH + 0.002744 NADP + 0.00274 NADPH + 0.012379 NH3 + 6.8e-05 1 2 ditetradecanoyl sn glycerol 3 phosphate + 0.000778 1 2 dihexadecanoyl sn glycerol 3 phosphate + 0.0002 1 2 dihexadec 9 enoyl sn glycerol 3 phosphate + 0.000349 phosphatidylethanolamine_ditetradecanoyl + 0.003997 phosphatidylethanolamine_dihexadecanoyl + 0.001026 phosphatidylethanolamine dihexadec 9enoyl + 0.13521 L_Phenylalanine + 0.003306 Heme + 0.37332 L_Proline + 0.022527 Putrescine + 0.008287 Pyridoxal_phosphate + 0.005397 Riboflavin + 0.21339 L_Serine + 0.004126 Sulfate + 0.013699 Spermidine + 0.004581 Tetrahydrofolate + 0.00481 TPP + 0.26691 L_Threonine + 0.087643 TRHL + 0.03275 L_Tryptophan + 0.06539 L_Tyrosine + 0.083227 UDP N acetylglucosamine + 0.166453 UDP_galactose + 0.17554 UTP + 0.22152 L_Valine + 0.000324 Zn2 plus -> 75.7 ADP + 76.5855 H plus + 75.7 Phosphate + 0.635847 PPi + 0.24968 UDP  (cytosol or cytosol)

122. AMP diphosphate phospho D ribosyltransferase (Rxn_00093)
   AMP + H plus + PPi -> Adenine + PRPP  (cytosol or cytosol)
   Genes: FFUJ_10549 or FFUJ_00515

123. UMP diphosphate phospho alpha D ribosyltransferase (Rxn_00255)
   PRPP + Uracil -> H plus + PPi + UMP  (cytosol or cytosol)
   Genes: FFUJ_02446 or FFUJ_07804 or FFUJ_09600

124. L glutamate NAD plus oxidoreductase deaminating (Rxn_00105)
   2_Oxoglutarate + H plus + NADH + NH3 -> L_Glutamate + H2O + NAD  (cytosol or cytosol)
   Genes: FFUJ_01519 or FFUJ_09562

125. L Aspartate 2 oxoglutarate aminotransferase (Rxn_00133)
   2_Oxoglutarate + L_Aspartate <-> L_Glutamate + Oxaloacetate  (cytosol or cytosol)
   Genes: FFUJ_11074 or FFUJ_01771 or FFUJ_02204 or FFUJ_11793 or FFUJ_13412 or FFUJ_02158 or FFUJ_03591 or FFUJ_02155 or FFUJ_10144 or FFUJ_09680 or FFUJ_04317 or FFUJ_05348

126. glutathione gamma glutamylaminopeptidase (Rxn_00153)
   GSH + H2O <-> Cys_Gly + L_Glutamate  (cytosol or cytosol)
   Genes: FFUJ_08338 or FFUJ_10033 or FFUJ_03940 or FFUJ_10034

127. L cysteinylglycine dipeptidase (Rxn_00234)
   Cys_Gly + H2O <-> L_Cysteine + Glycine  (cytosol or cytosol)
   Genes: FFUJ_03446 or FFUJ_01600 or FFUJ_07128 or FFUJ_04632 or FFUJ_04632

128. L Cysteine hydrogen sulfide lyase deaminating pyruvate forming (Rxn_00216)
   L_Cysteine + H2O -> H2S + H plus + NH3 + Pyruvate  (cytosol or cytosol)
   Genes: FFUJ_01369

129. O3 acetyl L serine hydrogen sulfide 2 amino 2 carboxyethyltransferase (Rxn_00233)
   O Acetyl L serine + H2S -> Acetate + L_Cysteine  (cytosol or cytosol)
   Genes: FFUJ_03466

130. O Acetyl L homoserine succinate lyase adding cysteine (Rxn_00583)
   O Acetyl L homoserine + L_Cysteine <-> Acetate + Cystathionine + H plus  (cytosol or cytosol)
   Genes: FFUJ_01022 or FFUJ_13651 or FFUJ_06717

131. L cystathionine cysteine lyase deaminating 2 oxobutanoate forming (Rxn_00270)
   Cystathionine + H2O -> 2_Oxobutyrate + L_Cysteine + NH3  (cytosol or cytosol)
   Genes: FFUJ_01369

132. 2R 3S 3 methylmalate NAD plus oxidoreductase (Rxn_00264)
   2_Oxobutyrate + CO2 + NADH <-> NAD + D erythro 3 Methylmalate  (cytosol or cytosol)
   Genes: FFUJ_12103 or FFUJ_03311 or FFUJ_06796 or FFUJ_13310

133. R03898 (Rxn_00635)
   Citraconate + H2O <-> D erythro 3 Methylmalate  (cytosol or cytosol)
   Genes: FFUJ_07578

134. methyloxaloacetate carboxy lyase 2 oxobutanoate forming (Rxn_00265)
   2_Oxobutyrate + CO2 <-> Methyloxaloacetate + H plus  (cytosol or cytosol)
   Genes: FFUJ_07016

135. L Glutamate NADP plus oxidoreductase deaminating (Rxn_00108)
   2_Oxoglutarate + H plus + NADPH + NH3 -> L_Glutamate + H2O + NADP  (cytosol or cytosol)
   Genes: FFUJ_02669

136. L Phenylalanine 2 oxoglutarate aminotransferase (Rxn_00191)
   2_Oxoglutarate + L_Phenylalanine <-> L_Glutamate + Phenylpyruvate  (cytosol or cytosol)
   Genes: ((FFUJ_04519 or FFUJ_09432) and FFUJ_13412) or FFUJ_04766 or FFUJ_08464 or FFUJ_00105 or FFUJ_14286

137. L tyrosine 2 oxoglutarate aminotransferase (Rxn_00203)
   2_Oxoglutarate + L_Tyrosine <-> p_hydroxyphenylpyruvate + L_Glutamate  (cytosol or cytosol)
   Genes: FFUJ_11074 or FFUJ_01771 or FFUJ_02204 or FFUJ_11793 or FFUJ_02158 or FFUJ_13412 or FFUJ_03591 or FFUJ_10144 or FFUJ_09680 or FFUJ_02155 or FFUJ_05348 or FFUJ_04317 or (FFUJ_13412 and (FFUJ_04519 or FFUJ_09432))

138. 4 Hydroxyphenylpyruvate oxygen oxidoreductase hydroxylating decarboxylating (Rxn_00502)
   p_hydroxyphenylpyruvate + O2 <-> CO2 + Homogentisate  (cytosol or cytosol)
   Genes: FFUJ_13194 or FFUJ_13194

139. Homogentisate oxygen 1 2 oxidoreductase decyclizing (Rxn_00501)
   Homogentisate + O2 <-> 4_Maleylacetoacetate + H plus  (cytosol or cytosol)
   Genes: FFUJ_06835 or FFUJ_12961 or FFUJ_14312 or FFUJ_05848

140. UDP glucose NAD plus 6 oxidoreductase (Rxn_00122)
   H2O + 2 NAD + UDP_glucose <-> 3 H plus + 2 NADH + UDPglucuronate  (cytosol or cytosol)
   Genes: FFUJ_12781 or FFUJ_11013 or FFUJ_03454 or FFUJ_09589 or FFUJ_09685

141. protoheme ferro lyase protoporphyrin forming (Rxn_00126)
   Fe2 plus + Protoporphyrin <-> 2 H plus + Heme  (cytosol or cytosol)
   Genes: FFUJ_04556

142. nucleoside triphosphate AMP phosphotransferase (Rxn_00130)
   AMP + H plus + NTP <-> ADP + NDP  (cytosol or cytosol)
   Genes: FFUJ_02720

143. ATP nucleoside phosphate phosphotransferase (Rxn_01037)
   ATP + Nucleoside_phosphate <-> ADP + NDP  (cytosol or cytosol)
   Genes: FFUJ_13146 or FFUJ_03982

144. phosphate oxaloacetate carboxy lyase adding phosphatephosphoenolpyruvate forming (Rxn_00131)
   H plus + Oxaloacetate + Phosphate <-> CO2 + H2O + Phosphoenolpyruvate  (cytosol or cytosol)
   Genes: FFUJ_14325

145. 2 phospho D glycerate hydro lyase phosphoenolpyruvate forming (Rxn_00011)
   2 Phospho D glycerate <-> H2O + Phosphoenolpyruvate  (cytosol or cytosol)
   Genes: FFUJ_01543 or FFUJ_03088 or FFUJ_09885
   Note: Glycolysis / Gluconeogenesis

146. Phosphoenolpyruvate D erythrose 4 phosphate C 1 carboxyvinyltransferase phosphate hydrolysing 2 carboxy 2 oxoethyl forming (Rxn_00408)
   D Erythrose4 phosphate + H2O + Phosphoenolpyruvate -> DAHP + Phosphate  (cytosol or cytosol)
   Genes: (FFUJ_12081 or FFUJ_01718) and (FFUJ_05823 or FFUJ_00996)

147. 2 Dehydro 3 deoxy D arabino heptonate 7 phosphate phosphate lyase cyclyzing (Rxn_00565)
   DAHP -> 5_Dehydroquinate + Phosphate  (cytosol or cytosol)
   Genes: FFUJ_09746

148. 3 Dehydroquinate hydro lyase (Rxn_00566)
   5_Dehydroquinate -> 3_Dehydroshikimate + H2O  (cytosol or cytosol)
   Genes: FFUJ_07417 or FFUJ_05139

149. 3 dehydroshikimate hydro lyase (Rxn_00372)
   3_Dehydroshikimate -> Protocatechuate + H2O  (cytosol or cytosol)
   Genes: FFUJ_05140 or FFUJ_02009 or FFUJ_06907

150. Shikimate NADP plus 3 oxidoreductase (Rxn_00485)
   NADP + Shikimate <-> 3_Dehydroshikimate + H plus + NADPH  (cytosol or cytosol)
   Genes: FFUJ_02008 or FFUJ_02010 or FFUJ_05141 or FFUJ_02012

151. 3S citryl CoA oxaloacetate lyase acetyl CoA forming (Rxn_00132)
   3S Citryl CoA <-> Acetyl_CoA + H plus + Oxaloacetate  (cytosol or cytosol)
   Genes: FFUJ_07537

152. Acetyl CoA acetyl CoA C acetyltransferase (Rxn_00102)
   2 Acetyl_CoA <-> Acetoacetyl_CoA + CoA  (cytosol or cytosol)
   Genes: FFUJ_08348 or FFUJ_12757

153. acetyl CoA acetoacetyl CoA C acetyltransferase thioester hydrolysing carboxymethyl forming (Rxn_00429)
   Acetoacetyl_CoA + Acetyl_CoA + H2O -> CoA + H plus + HMG_CoA  (cytosol or cytosol)
   Genes: FFUJ_04145 or FFUJ_00420 or FFUJ_00552

154. L aspartate 1 carboxy lyase beta alanine forming (Rxn_00151)
   L_Aspartate + H plus -> beta_Alanine + CO2  (cytosol or cytosol)
   Genes: FFUJ_03643 or FFUJ_01781

155. 3 aminopropanal NAD plus oxidoreductase (Rxn_00235)
   beta_Alanine + 2 H plus + NADH <-> 3_Aminopropanal + H2O + NAD  (cytosol or cytosol)
   Genes: FFUJ_06707 or FFUJ_09635 or FFUJ_06794 or FFUJ_10211 or FFUJ_01528 or FFUJ_11598 or FFUJ_04762 or FFUJ_00634 or FFUJ_10949 or FFUJ_14648 or FFUJ_14323 or FFUJ_00196 or FFUJ_14327 or FFUJ_12143 or FFUJ_05436 or FFUJ_10704 or FFUJ_10154 or FFUJ_14317 or FFUJ_06485 or FFUJ_00521 or FFUJ_12325 or FFUJ_03693

156. polyamine oxidase (Rxn_01524)
   3_Aminopropanal + H2O2 + Putrescine <-> H2O + O2 + Spermidine  (cytosol or cytosol)

157. Spermidine putrescine 4 aminobutyltransferase propane 1 3 diamine forming (Rxn_00417)
   Putrescine + Spermidine <-> 1 3 Propanediamine + Homospermidine  (cytosol or cytosol)
   Genes: FFUJ_06717 or FFUJ_01022 or FFUJ_13651

158. putrescine putrescine 4 aminobutyltransferase ammonia forming (Rxn_00057)
   2 Putrescine <-> Homospermidine + NH3  (cytosol or cytosol)
   Genes: FFUJ_06717 or FFUJ_13651 or FFUJ_01022

159. N D 1 carboxyethyl beta alanine NAD plus oxidoreductase beta alanine forming (Rxn_00237)
   beta_Alanopine + H2O + NAD <-> beta_Alanine + H plus + NADH + Pyruvate  (cytosol or cytosol)
   Genes: FFUJ_03237 or FFUJ_11981

160. Pantoate beta alanine ligase AMP forming (Rxn_00492)
   beta_Alanine + ATP + Pantoate -> AMP + 2 H plus + PAN + PPi  (cytosol or cytosol)
   Genes: FFUJ_09633

161. ATP adenylylsulfate 3 phosphotransferase (Rxn_00156)
   APS + ATP <-> ADP + H plus + 3_phosphoadenylylsulfate  (cytosol or cytosol)
   Genes: FFUJ_01525

162. dichloromethane chloride lyase adding H2O chloride hydrolysing formaldehyde forming (Rxn_00177)
   Dichloromethane + H2O <-> 2 Cl + Formaldehyde + 2 H plus  (cytosol or cytosol)
   Genes: FFUJ_01428 or FFUJ_11607 or FFUJ_12802 or FFUJ_01729

163. 1 1 dichloroethylene epoxide glutathione S chloroepoxyethyltransferase 2 S glutathionylacetyl chloride forming (Rxn_00847)
   2 2 Dichlorooxirane + GSH <-> 2 S Glutathionylacetyl chloride + Cl + H plus  (cytosol or cytosol)
   Genes: FFUJ_04233

164. 2 S glutathionylacetyl chloride glutathione 2 S glutathionylacetyltransferase (Rxn_01091)
   2 S Glutathionylacetyl chloride + GSH <-> 2 S Glutathionylacetyl glutathione + Cl + H plus  (cytosol or cytosol)
   Genes: FFUJ_04233

165. chloroacetyl chloride glutathione S chloroacetyltransferase (Rxn_00848)
   Chloroacetyl_chloride + GSH <-> Cl + H plus + S 2 Chloroacetylglutathione  (cytosol or cytosol)
   Genes: FFUJ_04233

166. trichloroethene glutathione S 1 2 dichlorovinyltransferase (Rxn_00849)
   GSH + TCE <-> Cl + DCVG + H plus  (cytosol or cytosol)
   Genes: FFUJ_04233

167. 4 ethylamino 2 hydroxy 6 isopropylamino 1 3 5 triazine ethylaminohydrolase (Rxn_01090)
   2 Chloro 4 hydroxy 6 amino 1 3 5 triazine + H2O <-> Ammelide + Cl + H plus  (cytosol or cytosol)
   Genes: FFUJ_05076

168. ATP thiamin phosphate phosphotransferase (Rxn_00179)
   ATP + H plus + Thiamine_phosphate <-> ADP + TPP  (cytosol or cytosol)
   Genes: FFUJ_04760

169. L Tryptophan decarboxy lyase (Rxn_00190)
   H plus + L_Tryptophan -> CO2 + Tryptamine  (cytosol or cytosol)
   Genes: FFUJ_11324 or FFUJ_04532 or FFUJ_07252

170. L phenylalanine carboxy lyase phenylethylamine forming (Rxn_00193)
   H plus + L_Phenylalanine -> CO2 + Phenethylamine  (cytosol or cytosol)
   Genes: FFUJ_07252 or FFUJ_04532 or FFUJ_11324

171. Lactate NAD plus oxidoreductase (Rxn_00194)
   D_Lactate + NAD <-> H plus + NADH + Pyruvate  (cytosol or cytosol)
   Genes: FFUJ_04808 or FFUJ_04808

172. N6 L 1 3 Dicarboxypropyl L lysine NAD plus oxidoreductase L lysine forming (Rxn_00201)
   H2O + NAD + Saccharopine <-> 2_Oxoglutarate + H plus + L_Lysine + NADH  (cytosol or cytosol)
   Genes: FFUJ_13908 or FFUJ_08271